One subsystem of KBase model GCF_000525675.1, a genome-scale metabolic model of Bdellovibrio bacteriovorus W: 10 reactions and 7 genes.
The model file names no subsystems; reactions are grouped by the subsystem or pathway that their identifiers have in BiGG, VMH, KEGG or MetaCyc, so a group may be only a fragment of its pathway.

reaction | equation | compartment | EC | gene rule | PMID
acetyl-CoA:L-serine O-acetyltransferase | Acetyl-CoA + L-Serine → CoA + O-Acetyl-L-serine | cytosol | 2.3.1.30 | BDW_RS11240 | -
O3-acetyl-L-serine:hydrogen-sulfide 2-amino-2-carboxyethyltransferase | H2S + O-Acetyl-L-serine → Acetate + L-Cysteine | cytosol | 2.5.1.47, 2.5.1.65 | BDW_RS06010 | -
L-Cysteine hydrogen-sulfide-lyase (deaminating; pyruvate-forming) | H2O + L-Cysteine → NH3 + Pyruvate + H+ + H2S | cytosol | 4.1.99.1, 4.4.1.1, 4.4.1.28 | BDW_RS13700 | -
O4-succinyl-L-homoserine:hydrogen sulfide S-(3-amino-3-carboxypropyl)transferase | H2S + O-Succinyl-L-homoserine → Succinate + Homocysteine | cytosol | 2.5.1.-, 2.5.1.48 | BDW_RS02255 | -
5-Methyltetrahydrofolate:L-homocysteine S-methyltransferase | Homocysteine + 5-Methyltetrahydrofolate → L-Methionine + Tetrahydrofolate | cytosol | 2.1.1.13 | - | -
ATP:L-methionine S-adenosyltransferase | H2O + ATP + L-Methionine → Phosphate + PPi + S-Adenosyl-L-methionine + H+ | cytosol | 2.5.1.6 | BDW_RS02850 | -
L-methionine:oxidized-thioredoxin S-oxidoreductase | H2O + L-Methionine + trdox ⇌ L-Methionine S-oxide + trdrd | cytosol | 1.8.4.13, 1.8.4.14 | BDW_RS03665 | -
O-acetyl-L-homoserine acetate-lyase (L-homocysteine forming) | H2S2O3 + O-Acetyl-L-homoserine + trdrd → Acetate + H+ + Sulfite + Homocysteine + trdox | cytosol | - | BDW_RS02255 | -
O-acetyl-L-homoserine:hydrogen sulfide S-(3-amino-3-carboxypropyl)transferase | H2S + O-Acetyl-L-homoserine → Acetate + Homocysteine | cytosol | 2.5.1.49, 4.2.99.10 | BDW_RS02255 | -
Acetyl-CoA:L-homoserine O-acetyltransferase | Acetyl-CoA + L-Homoserine → CoA + O-Acetyl-L-homoserine | cytosol | 2.3.1.31 | BDW_RS07685 | -

Genes: BDW_RS11240, BDW_RS06010, BDW_RS02255, BDW_RS13700, BDW_RS02850, BDW_RS03665, BDW_RS07685

Subsystem: Cysteine and methionine metabolism